One subsystem of Path2Models BMID000000142490, a genome-scale metabolic model of Escherichia coli O7:K1 str. CE10: 1 reaction and 1 gene.
The model assigns no subsystems; reactions are grouped by the KEGG pathway of their KEGG reaction, so a group may be only a fragment of its pathway. Arrows are two-way because the pipeline did not curate directions.

reaction | equation | compartment | EC | gene rule | PMID
delta2-isopentenyl-diphosphate:tRNA isopentenyltransferase | Dimethylallyl diphosphate + polynucleotide ⇌ diphosphate(3-) + tRNA containing 6-isopentenyladenosine | intracellular | 2.5.1.75, 2.5.1.8 | CE10_4910 | -

Subsystem: Zeatin biosynthesis